(5Z)-dodecenoate biosynthesis I in an organism or community that the file does not name
Subsystem of BH (cumbof/muODE), a genome-scale metabolic model of an organism or community that the file does not name. It holds 75 reactions and 4 genes.

- H+ + NADH + (2E)-Dodecenoyl-[acp] => NAD + Dodecanoyl-ACP in the cytosol. Dodecanoyl-[acyl-carrier protein]:malonyl-CoA C-acyltransferase(decarboxylating, oxoacyl- and enoyl-reducing) (EC 1.3.1.9), encoded by CP136423_1_1333. KEGG R04724; MetaNetX MNXR109080.
- H+ + Dodecanoyl-ACP + Malonyl-acyl-carrierprotein- => CO2 + 3-oxotetradecanoyl-acp + ACP in the cytosol. dodecanoyl-[acyl-carrier-protein]:malonyl-[acyl-carrier-protein] C-acyltransferase (decarboxylating) (EC 2.3.1.179, 2.3.1.41), encoded by CP136423_1_1289 or CP136423_1_2053 or CP136423_1_2054. KEGG R04726; MetaNetX MNXR109082.
- NADP + HMA <=> H+ + NADPH + 3-oxotetradecanoyl-acp in the cytosol. (3R)-3-Hydroxytetradecanoyl-[acyl-carrier-protein]:NADP+ oxidoreductase (EC 1.1.1.100), encoded by CP136423_1_2054. KEGG R04566; MetaNetX MNXR94944.
- (R)-3-Hydroxybutanoyl-[acyl-carrier protein] => H2O + But-2-enoyl-[acyl-carrier protein] in the cytosol. (3R)-3-Hydroxybutanoyl-[acyl-carrier-protein] hydro-lyase (EC 4.2.1.59), no gene assigned. KEGG R04428; MetaNetX MNXR94886.
- H+ + NADH + But-2-enoyl-[acyl-carrier protein] => NAD + Butyryl-ACP in the cytosol. Butyryl-[acyl-carrier protein]:malonyl-CoA C-acyltransferase(decarboxylating, oxoacyl- and enoyl-reducing) (EC 1.3.1.9), encoded by CP136423_1_1333. KEGG R04429; MetaNetX MNXR108883.
- H+ + Butyryl-ACP + Malonyl-acyl-carrierprotein- => CO2 + 3-Oxohexanoyl-[acp] + ACP in the cytosol. butyryl-[acyl-carrier protein]:malonyl-[acyl-carrier-protein] C-acyltransferase (decarboxylating) (EC 2.3.1.179, 2.3.1.41), encoded by CP136423_1_1289 or CP136423_1_2053 or CP136423_1_2054. KEGG R04952; MetaNetX MNXR109245.
- NADP + D-3-Hydroxyhexanoyl-[acp] <=> H+ + NADPH + 3-Oxohexanoyl-[acp] in the cytosol. (3R)-3-Hydroxyhexanoyl-[acyl-carrier-protein]:NADP+ oxidoreductase (EC 1.1.1.100), encoded by CP136423_1_2054. KEGG R04953; MetaNetX MNXR94952.
- (R)-3-Hydroxyacyl-[acyl-carrier protein] <=> H2O + But-2-enoyl-[acyl-carrier protein] in the cytosol. 3-hydroxyacyl-[acyl-carrier-protein] dehydratase (n-C4:0) (EC 4.2.1.59), no gene assigned.
- D-3-Hydroxyhexanoyl-[acp] <=> H2O + (2E)-Hexenoyl-[acp] in the cytosol. (3R)-3-Hydroxybutanoyl-[acyl-carrier-protein] hydro-lyase (EC 2.3.1.85, 2.3.1.86), encoded by CP136423_1_2054. KEGG R04954; MetaNetX MNXR94887.
- H+ + NADH + (2E)-Hexenoyl-[acp] => NAD + Hexanoyl-ACP in the cytosol. Hexanoyl-[acyl-carrier protein]:malonyl-CoA C-acyltransferase(decarboxylating, oxoacyl- and enoyl-reducing) (EC 1.3.1.9), encoded by CP136423_1_1333. KEGG R04955; MetaNetX MNXR109246.
- H+ + Hexanoyl-ACP + Malonyl-acyl-carrierprotein- => CO2 + 3-oxooctanoyl-acp + ACP in the cytosol. hexanoyl-[acyl-carrier protein]:malonyl-[acyl-carrier-protein] C-acyltransferase (decarboxylating) (EC 2.3.1.179, 2.3.1.41), encoded by CP136423_1_1289 or CP136423_1_2053 or CP136423_1_2054. KEGG R04957; MetaNetX MNXR109248.
- NADP + (R)-3-Hydroxyoctanoyl-[acyl-carrier protein] <=> H+ + NADPH + 3-oxooctanoyl-acp in the cytosol. (3R)-3-Hydroxyoctanoyl-[acyl-carrier-protein]:NADP+ oxidoreductase (EC 1.1.1.100), encoded by CP136423_1_2054. KEGG R04536; MetaNetX MNXR94953.
- R-3-hydroxypalmitoyl-acyl-carrierprotein- <=> H2O + (2E)-Hexadecenoyl-[acp] in the cytosol. (3R)-3-Hydroxypalmitoyl-[acyl-carrier-protein] hydro-lyase (EC 2.3.1.85, 2.3.1.86), encoded by CP136423_1_2054. KEGG R04544; MetaNetX MNXR94881.
- H+ + NADH + (2E)-Hexadecenoyl-[acp] => NAD + hexadecanoyl-acp in the cytosol. Hexadecanoyl-[acyl-carrier protein]:malonyl-CoA C-acyltransferase(decarboxylating, oxoacyl- and enoyl-reducing) (EC 1.3.1.9), encoded by CP136423_1_1333. KEGG R04969; MetaNetX MNXR109258.
- H+ + NADH + (2E)-Hexadecenoyl-[acp] => NAD + Palmitoyl-ACP in the cytosol. trans hexadecenoyl-[acp] reductase (EC 1.3.1.9), encoded by CP136423_1_1333.
- H+ + Malonyl-acyl-carrierprotein- + Palmitoyl-ACP => CO2 + ACP + 3-Oxooctadecanoyl-[acyl-carrier protein] in the cytosol. 3-oxoacyl-[acyl-carrier-protein] synthase (n-C18:0) (EC 2.3.1.179, 2.3.1.41), encoded by CP136423_1_2053.
- H+ + NADPH + 3-Oxooctadecanoyl-[acyl-carrier protein] <=> NADP + R-3-Hydroxyoctadecanoyl-acyl-carrierprotein- in the cytosol. 3-oxoacyl-[acyl-carrier-protein] reductase (n-C18:0) (EC 1.1.1.100), encoded by CP136423_1_2054.
- R-3-Hydroxyoctadecanoyl-acyl-carrierprotein- => H2O + trans-octadec-2-enoyl-[acyl-carrier protein] in the cytosol. 3-hydroxyacyl-[acyl-carrier-protein] dehydratase (n-C18:0) (EC 4.2.1.59), no gene assigned. KEGG R07764; MetaNetX MNXR94883.
- (R)-3-Hydroxyoctanoyl-[acyl-carrier protein] => H2O + (2E)-Octenoyl-[acp] in the cytosol. (3R)-3-Hydroxybutanoyl-[acyl-carrier-protein] hydro-lyase (EC 2.3.1.85, 2.3.1.86), encoded by CP136423_1_2054. KEGG R04537; MetaNetX MNXR94888.
- H+ + NADH + (2E)-Octenoyl-[acp] => NAD + Octanoyl-ACP in the cytosol. Octanoyl-[acyl-carrier protein]:malonyl-CoA C-acyltransferase(decarboxylating, oxoacyl- and enoyl-reducing) (EC 1.3.1.9), encoded by CP136423_1_1333. KEGG R04958; MetaNetX MNXR109249.
- H+ + Octanoyl-ACP + Malonyl-acyl-carrierprotein- => CO2 + 3-oxodecanoyl-acp + ACP in the cytosol. Octanoyl-[acyl-carrier protein]:malonyl-[acyl-carrier-protein] C-acyltransferase (decarboxylating) (EC 2.3.1.179, 2.3.1.41), encoded by CP136423_1_1289 or CP136423_1_2053 or CP136423_1_2054. KEGG R04960; MetaNetX MNXR109251.
- H+ + NADPH + 3-oxodecanoyl-acp => NADP + (R)-3-Hydroxydecanoyl-[acyl-carrier protein] in the cytosol. (3R)-3-Hydroxydecanoyl-[acyl-carrier-protein]:NADP+ oxidoreductase (EC 1.1.1.100), encoded by CP136423_1_2054. KEGG R04534; MetaNetX MNXR94941.
- (R)-3-Hydroxydecanoyl-[acyl-carrier protein] <=> H2O + (2E)-Decenoyl-[acp] in the cytosol. (3R)-3-Hydroxybutanoyl-[acyl-carrier-protein] hydro-lyase (EC 2.3.1.85, 2.3.1.86), encoded by CP136423_1_2054. KEGG R04535; MetaNetX MNXR94876.
- H+ + NADH + (2E)-Decenoyl-[acp] => NAD + Decanoyl-ACP in the cytosol. Decanoyl-[acyl-carrier protein]:malonyl-CoA C-acyltransferase(decarboxylating, oxoacyl- and enoyl-reducing) (EC 1.3.1.9), encoded by CP136423_1_1333. KEGG R04961; MetaNetX MNXR109252.
- H+ + Decanoyl-ACP + Malonyl-acyl-carrierprotein- => CO2 + 3-oxododecanoyl-acp + ACP in the cytosol. Decanoyl-[acyl-carrier protein]:malonyl-[acyl-carrier-protein] C-acyltransferase (decarboxylating) (EC 2.3.1.179, 2.3.1.41), encoded by CP136423_1_1289 or CP136423_1_2053 or CP136423_1_2054. KEGG R04963; MetaNetX MNXR109254.
- NADP + D-3-Hydroxydodecanoyl-[acp] <=> H+ + NADPH + 3-oxododecanoyl-acp in the cytosol. (3R)-3-Hydroxydodecanoyl-[acyl-carrier-protein]:NADP+ oxidoreductase (EC 1.1.1.100), encoded by CP136423_1_2054. KEGG R04964; MetaNetX MNXR94942.
- HMA <=> H2O + (2E)-Tetradecenoyl-[acp] in the cytosol. (3R)-3-Hydroxypalmitoyl-[acyl-carrier-protein] hydro-lyase (EC 2.3.1.85, 2.3.1.86), encoded by CP136423_1_2054. KEGG R04568; MetaNetX MNXR94879.
- H+ + NADH + (2E)-Tetradecenoyl-[acp] => NAD + Myristoyl-ACP in the cytosol. Tetradecanoyl-[acyl-carrier protein]:malonyl-CoA C-acyltransferase(decarboxylating, oxoacyl- and enoyl-reducing) (EC 1.3.1.9), encoded by CP136423_1_1333. KEGG R04966; MetaNetX MNXR109255.
- H+ + Myristoyl-ACP + Malonyl-acyl-carrierprotein- => CO2 + 3-oxohexadecanoyl-acp + ACP in the cytosol. Tetradecanoyl-[acyl-carrier protein]:malonyl-[acyl-carrier-protein] C-acyltransferase (decarboxylating) (EC 2.3.1.179, 2.3.1.41), encoded by CP136423_1_1289 or CP136423_1_2053 or CP136423_1_2054. KEGG R04968; MetaNetX MNXR109257.
- NADP + R-3-hydroxypalmitoyl-acyl-carrierprotein- <=> H+ + NADPH + 3-oxohexadecanoyl-acp in the cytosol. (3R)-3-Hydroxypalmitoyl-[acyl-carrier-protein]:NADP+ oxidoreductase (EC 1.1.1.100), encoded by CP136423_1_2054. KEGG R04543; MetaNetX MNXR94946.
- NADP + (R)-3-Hydroxybutanoyl-[acyl-carrier protein] <=> H+ + NADPH + Acetoacetyl-ACP in the cytosol. (3R)-3-Hydroxybutanoyl-[acyl-carrier protein]:NADP+ oxidoreductase (EC 1.1.1.100), encoded by CP136423_1_2054. KEGG R04533; MetaNetX MNXR94951.
- H+ + Malonyl-acyl-carrierprotein- + Acetyl-ACP => CO2 + Acetoacetyl-ACP + ACP in the cytosol. Acyl-[acyl-carrier-protein]:malonyl-[acyl-carrier-protein] C-acyltransferase (decarboxylating) (EC 2.3.1.179, 2.3.1.41), encoded by CP136423_1_1289 or CP136423_1_2053 or CP136423_1_2054. KEGG R04355; MetaNetX MNXR100912.
- H+ + NADPH + 4-methyl-3-oxo-hexanoyl-ACP <=> NADP + 4-methyl-3-hydroxy-hexanoyl-ACP in the cytosol. 4-methyl-3-oxo-hexanoyl-ACP:NADP+ oxidoreductase (EC 1.1.1.100), encoded by CP136423_1_2054.
- H+ + NADPH + 6-methyl-3-oxo-octanoyl-ACP <=> NADP + 6-methyl-3-hydroxy-octanoyl-ACP in the cytosol. 6-methyl-3-oxo-octanoyl-ACP:NADP+ oxidoreductase (EC 1.1.1.100), encoded by CP136423_1_2054.
- H+ + NADPH + 8-methyl-3-oxo-decanoyl-ACP <=> NADP + 8-methyl-3-hydroxy-decanoyl-ACP in the cytosol. 8-methyl-3-oxo-decanoyl-ACP:NADP+ oxidoreductase (EC 1.1.1.100), encoded by CP136423_1_2054.
- H+ + NADPH + 10-methyl-3-oxo-dodecanoyl-ACP <=> NADP + 10-methyl-3-hydroxy-dodecanoyl-ACP in the cytosol. 10-methyl-3-oxo-dodecanoyl-ACP:NADP+ oxidoreductase (EC 1.1.1.100), encoded by CP136423_1_2054.
- H+ + NADPH + 12-methyl-3-oxo-tetra-decanoyl-ACP <=> NADP + 12-methyl-3-hydroxy-tetra-decanoyl-ACP in the cytosol. 12-methyl-3-oxo-tetra-decanoyl-ACP:NADP+ oxidoreductase (EC 1.1.1.100), encoded by CP136423_1_2054.
- H+ + NADPH + 14-methyl-3-oxo-hexa-decanoyl-ACP <=> NADP + 14-methyl-3-hydroxy-hexa-decanoyl-ACP in the cytosol. 14-methyl-3-oxo-hexa-decanoyl-ACP:NADP+ oxidoreductase (EC 1.1.1.100), encoded by CP136423_1_2054.
- H+ + NADPH + 5-methyl-3-oxo-hexanoyl-ACP <=> NADP + 5-methyl-3-hydroxy-hexanoyl-ACP in the cytosol. 5-methyl-3-oxo-hexanoyl-ACP:NADP+ oxidoreductase (EC 1.1.1.100), encoded by CP136423_1_2054.
- H+ + NADPH + 7-methyl-3-oxo-octanoyl-ACP <=> NADP + 7-methyl-3-hydroxy-octanoyl-ACP in the cytosol. 7-methyl-3-oxo-octanoyl-ACP:NADP+ oxidoreductase (EC 1.1.1.100), encoded by CP136423_1_2054.
- H+ + NADPH + 9-methyl-3-oxo-decanoyl-ACP <=> NADP + 9-methyl-3-hydroxy-decanoyl-ACP in the cytosol. 9-methyl-3-oxo-decanoyl-ACP:NADP+ oxidoreductase (EC 1.1.1.100), encoded by CP136423_1_2054.
- H+ + NADPH + 11-methyl-3-oxo-dodecanoyl-ACP <=> NADP + 11-methyl-3-hydroxy-dodecanoyl-ACP in the cytosol. 11-methyl-3-oxo-dodecanoyl-ACP:NADP+ oxidoreductase (EC 1.1.1.100), encoded by CP136423_1_2054.
- H+ + NADPH + 13-methyl-3-oxo-tetra-decanoyl-ACP <=> NADP + 13-methyl-3-hydroxy-tetra-decanoyl-ACP in the cytosol. 13-methyl-3-oxo-tetra-decanoyl-ACP:NADP+ oxidoreductase (EC 1.1.1.100), encoded by CP136423_1_2054.
- H+ + NADPH + 15-methyl-3-oxo-hexa-decanoyl-ACP <=> NADP + 15-methyl-3-hydroxy-hexa-decanoyl-ACP in the cytosol. 15-methyl-3-oxo-hexa-decanoyl-ACP:NADP+ oxidoreductase (EC 1.1.1.100), encoded by CP136423_1_2054.
- H+ + NADPH + 4-methyl-3-oxo-pentanoyl-ACP <=> NADP + 4-methyl-3-hydroxy-pentanoyl-ACP in the cytosol. 4-methyl-3-oxo-pentanoyl-ACP:NADP+ oxidoreductase (EC 1.1.1.100), encoded by CP136423_1_2054.
- H+ + NADPH + 6-methyl-3-oxo-heptanoyl-ACP <=> NADP + 6-methyl-3-hydroxy-heptanoyl-ACP in the cytosol. 6-methyl-3-oxo-heptanoyl-ACP:NADP+ oxidoreductase (EC 1.1.1.100), encoded by CP136423_1_2054.
- H+ + NADPH + 8-methyl-3-oxo-nonanoyl-ACP <=> NADP + 8-methyl-3-hydroxy-nonanoyl-ACP in the cytosol. 8-methyl-3-oxo-nonanoyl-ACP:NADP+ oxidoreductase (EC 1.1.1.100), encoded by CP136423_1_2054.
- H+ + NADPH + 10-methyl-3-oxo-undecanoyl-ACP <=> NADP + 10-methyl-3-hydroxy-undecanoyl-ACP in the cytosol. 10-methyl-3-oxo-undecanoyl-ACP:NADP+ oxidoreductase (EC 1.1.1.100), encoded by CP136423_1_2054.
- H+ + NADPH + 12-methyl-3-oxo-tridecanoyl-ACP <=> NADP + 12-methyl-3-hydroxy-tridecanoyl-ACP in the cytosol. 12-methyl-3-oxo-tridecanoyl-ACP:NADP+ oxidoreductase (EC 1.1.1.100), encoded by CP136423_1_2054.
- H+ + NADPH + 14-methyl-3-oxo-pentadecanoyl-ACP <=> NADP + 14-methyl-3-hydroxy-pentadecanoyl-ACP in the cytosol. 14-methyl-3-oxo-pentadecanoyl-ACP:NADP+ oxidoreductase (EC 1.1.1.100), encoded by CP136423_1_2054.
- H+ + NADPH + 3-Oxooctodecanoyl-ACP <=> NADP + 3-Hydroxyoctodecanoyl-ACP in the cytosol. 3-Hydroxyoctodecanoyl-ACP:NADP+ oxidoreductase (EC 1.1.1.100), encoded by CP136423_1_2054.
- H+ + NADH + trans-2,3-Dehydroacyl-[acyl-carrier protein] => NAD + Acyl-[acyl-carrier protein] in the cytosol. acyl-[acyl-carrier-protein]:NAD+ oxidoreductase (EC 1.3.1.9), encoded by CP136423_1_1333. KEGG R01403; MetaNetX MNXR106970.
- R-3-hydroxypalmitoyl-acyl-carrierprotein- <=> H2O + 2-Hexadecenoyl-[acyl-carrier protein] in the cytosol. (3R)-3-Hydroxypalmitoyl-[acyl-carrier protein] hydro-lyase (EC 4.2.1.59), no gene assigned.
- H+ + NADH + (2E)-Octadecenoyl-[acp] => NAD + Stearoyl-[acyl-carrier protein] in the cytosol. rxn07579 (EC 1.3.1.9), encoded by CP136423_1_1333. KEGG R07765; MetaNetX MNXR111353.
- H+ + Malonyl-acyl-carrierprotein- + cis-dec-3-enoyl-[acyl-carrier protein] => CO2 + ACP + 3-oxo-cis-dodec-5-enoyl-[acyl-carrier protein] in the cytosol. 3-oxoacyl-[acyl-carrier-protein] synthase (n-C12:1) (EC 2.3.1.179, 2.3.1.41), encoded by CP136423_1_2053.
- H+ + NADPH + 3-oxo-cis-dodec-5-enoyl-[acyl-carrier protein] <=> NADP + (R)-3-hydroxy-cis-dodec-5-enoyl-[acyl-carrier protein] in the cytosol. 3-oxoacyl-[acyl-carrier-protein] reductase (n-C12:1) (EC 1.1.1.100), encoded by CP136423_1_2054.
- (R)-3-hydroxy-cis-dodec-5-enoyl-[acyl-carrier protein] => H2O + trans-3-cis-5-dodecenoyl-[acyl-carrier protein] in the cytosol. 3-hydroxyacyl-[acyl-carrier-protein] dehydratase (n-C12:1) (EC 4.2.1.59), no gene assigned.
- H+ + NADH + trans-3-cis-5-dodecenoyl-[acyl-carrier protein] <=> NAD + cis-dodec-5-enoyl-[acyl-carrier protein] in the cytosol. enoyl-[acyl-carrier-protein] reductase (NADH) (n-C12:1) (EC 1.3.1.9), encoded by CP136423_1_1333.
- H+ + Malonyl-acyl-carrierprotein- + cis-dodec-5-enoyl-[acyl-carrier protein] => CO2 + ACP + 3-oxo-cis-myristol-7-eoyl-[acyl-carrier protein] in the cytosol. 3-oxoacyl-[acyl-carrier-protein] synthase (n-C14:1) (EC 2.3.1.179, 2.3.1.41), encoded by CP136423_1_2053.
- H+ + NADPH + 3-oxo-cis-myristol-7-eoyl-[acyl-carrier protein] <=> NADP + (R)-3-hydroxy-cis-myristol-7-eoyl-[acyl-carrier protein] in the cytosol. 3-oxoacyl-[acyl-carrier-protein] reductase (n-C14:1) (EC 1.1.1.100), encoded by CP136423_1_2054.
- (R)-3-hydroxy-cis-myristol-7-eoyl-[acyl-carrier protein] => H2O + trans-3-cis-7-myristoleoyl-[acyl-carrier protein] in the cytosol. 3-hydroxyacyl-[acyl-carrier-protein] dehydratase (n-C14:1) (EC 4.2.1.59), no gene assigned.
- H+ + NADH + trans-3-cis-7-myristoleoyl-[acyl-carrier protein] <=> NAD + Tetradecenoyl-ACP in the cytosol. enoyl-[acyl-carrier-protein] reductase (NADH) (n-C14:1) (EC 1.3.1.9), encoded by CP136423_1_1333.
- H+ + Malonyl-acyl-carrierprotein- + Tetradecenoyl-ACP => CO2 + ACP + 3-oxo-cis-palm-9-eoyl-[acyl-carrier protein] in the cytosol. 3-oxoacyl-[acyl-carrier-protein] synthase (n-C16:1) (EC 2.3.1.179, 2.3.1.41), encoded by CP136423_1_2053.
- H+ + NADPH + 3-oxo-cis-palm-9-eoyl-[acyl-carrier protein] <=> NADP + (R)-3-hydroxy-cis-palm-9-eoyl-[acyl-carrier protein] in the cytosol. 3-oxoacyl-[acyl-carrier-protein] reductase (n-C16:1) (EC 1.1.1.100), encoded by CP136423_1_2054.
- (R)-3-hydroxy-cis-palm-9-eoyl-[acyl-carrier protein] => H2O + trans-3-cis-9-palmitoleoyl-[acyl-carrier protein] in the cytosol. 3-hydroxyacyl-[acyl-carrier-protein] dehydratase (n-C16:1) (EC 4.2.1.59), no gene assigned.
- H+ + NADH + trans-3-cis-9-palmitoleoyl-[acyl-carrier protein] <=> NAD + Hexadecenoyl-ACP in the cytosol. enoyl-[acyl-carrier-protein] reductase (NADH) (n-C16:1) (EC 1.3.1.9), encoded by CP136423_1_1333.
- H+ + Malonyl-acyl-carrierprotein- + Hexadecenoyl-ACP => CO2 + ACP + 3-oxo-cis-vacc-11-enoyl-[acyl-carrier protein] in the cytosol. 3-oxoacyl-[acyl-carrier-protein] synthase (n-C18:1) (EC 2.3.1.179, 2.3.1.41), encoded by CP136423_1_2053.
- H+ + NADPH + 3-oxo-cis-vacc-11-enoyl-[acyl-carrier protein] <=> NADP + (R)-3-hydroxy-cis-vacc-11-enoyl-[acyl-carrier protein] in the cytosol. 3-oxoacyl-[acyl-carrier-protein] reductase (n-C18:1) (EC 1.1.1.100), encoded by CP136423_1_2054.
- (R)-3-hydroxy-cis-vacc-11-enoyl-[acyl-carrier protein] => H2O + trans-3-cis-11-vacceoyl-[acyl-carrier protein] in the cytosol. 3-hydroxyacyl-[acyl-carrier-protein] dehydratase (n-C18:1) (EC 4.2.1.59), no gene assigned.
- H+ + NADH + trans-3-cis-11-vacceoyl-[acyl-carrier protein] <=> NAD + Octadecenoyl-ACP in the cytosol. enoyl-[acyl-carrier-protein] reductase (NADH) (n-C18:1) (EC 1.3.1.9), encoded by CP136423_1_1333.
- 12 H+ + 8 NADPH + 4 Malonyl-acyl-carrierprotein- + Iso-C6:0 ACP => 4 H2O + 4 CO2 + 8 NADP + 4 ACP + Iso-C14:0 ACP in the cytosol. b-ketoacyl synthetase (Iso-C14:0) (EC 2.3.1.179, 2.3.1.41), encoded by CP136423_1_2053.
- 12 H+ + 8 NADPH + 4 Malonyl-acyl-carrierprotein- + Iso-C7:0 ACP => 4 H2O + 4 CO2 + 8 NADP + 4 ACP + iso-C15:0 ACP in the cytosol. b-ketoacyl synthetase (Iso-C15:0) (EC 2.3.1.179, 2.3.1.41), encoded by CP136423_1_2053.
- 15 H+ + 10 NADPH + 5 Malonyl-acyl-carrierprotein- + Fatty Acid (n-C5:0 ACP) => 5 H2O + 5 CO2 + 10 NADP + 5 ACP + pentadecanoyl-ACP (n-C15:0ACP) in the cytosol. b-ketoacyl synthetase (C15:0) (EC 2.3.1.179, 2.3.1.41), encoded by CP136423_1_2053.
- 15 H+ + 10 NADPH + 5 Malonyl-acyl-carrierprotein- + Iso-C6:0 ACP => 5 H2O + 5 CO2 + 10 NADP + 5 ACP + Iso-C16:0 ACP in the cytosol. b-ketoacyl synthetase (Iso-C16:0) (EC 2.3.1.179, 2.3.1.41), encoded by CP136423_1_2053.
- 18 H+ + 12 NADPH + 6 Malonyl-acyl-carrierprotein- + Fatty Acid (n-C5:0 ACP) => 6 H2O + 6 CO2 + 12 NADP + 6 ACP + heptadecanoyl-ACP (n-C17:0ACP) in the cytosol. b-ketoacyl synthetase (C17:0) (EC 2.3.1.179, 2.3.1.41), encoded by CP136423_1_2053.

Genes: CP136423_1_1333, CP136423_1_2054, CP136423_1_1289, CP136423_1_2053